# Phosphatidylethanolamine Biosynthesis PE(20:5(5Z,8Z,11Z,14Z,16E)-OH(18R)/15:0) (SMP0127514)

Organism: Homo sapiens
Category: Metabolite Pathway / Metabolic

## Summary
Phosphatidylethanolamines (PE) are a class of phospholipids that incorporate a phosphoric acid headgroup into a diacylglycerol backbone. They are the second most abundant phospholipid in eukaryotic cell membranes, and contrary to phosphatidylcholine, it is concentrated with phosphatidylserine in the cell membrane's inner leaflet. In Homo sapiens, there exist two phosphatidylethanolamine biosynthesis pathways. In the visualization, all enzymes that are dark green in colour are membrane-localized. The first pathway synthesizes phosphatidylethanolamine from ethanolamine via the Kennedy pathway. First, the cytosol-localized enzyme choline/ethanolamine kinase catalyzes the conversion of choline into phosphocholine. Second, choline-phosphate cytidylyltransferase, localized to the endoplasmic reticulum membrane, catalyzes the conversion of phosphocholine to CDP-choline. Last, choline/ethanolaminephosphotransferase catalyzes phosphatidylcholine biosynthesis from CDP-choline. It requires either magnesium or manganese ions as cofactors. Phosphatidylethanolamine is also synthesized from phosphatidylserine at the mitochondrial inner membrane by phosphatidylserine decarboxylase. Phosphatidylserine, itself, is synthesized using a base-exchange reaction with phosphatidylcholine. This reaction is catalyzed by phosphatidylserine synthase which is located in the endoplasmic reticulum membrane.

## Reactions among these elements
1. Ethanolamine + Adenosine triphosphate => O-Phosphoethanolamine + Adenosine diphosphate + Hydrogen Ion; catalyst: Choline/ethanolamine kinase (CHKA)
2. Cytidine triphosphate + O-Phosphoethanolamine => Pyrophosphate + CDP-ethanolamine; catalyst: Ethanolamine-phosphate cytidylyltransferase (PCYT2)

## Proteins
Choline/ethanolamine kinase (CHKB, Q9Y259); Ethanolamine-phosphate cytidylyltransferase (PCYT2, Q99447); PhosphatidylSerine SYnthase; Choline/EthanolaminePhosphoTransferase

## Genes in the diagram
CHKA, PTDSS1, PISD, CEPT1

## Metabolites
Adenosine diphosphate; Adenosine triphosphate; Carbon dioxide; CDP-ethanolamine; Choline; Cytidine monophosphate; Cytidine triphosphate; Ethanolamine; Hydrogen Ion; L-Serine; O-Phosphoethanolamine; Phosphatidylcholine; Pyrophosphate

## References
PMID 22791820, PMID 10893425, PMID 19915674, PMID 1618328, PMID 16554811, PMID 15489334, PMID 9083101, PMID 14702039